One subsystem of GCA_000297775.1 (dienerlab/2026_strain_course), a genome-scale metabolic model of an organism or community that the file does not name: 9 reactions and 5 genes.

reaction | equation | compartment | EC | gene rule | PMID
D-glucose-6-phosphate aldose-ketose-isomerase | D-glucose-6-phosphate <-> D-fructose-6-phosphate | cytosol | 5.3.1.9 | JH815514_1_108 | -
L-glutamine:D-fructose-6-phosphate isomerase (deaminating) | L-Glutamine + D-fructose-6-phosphate <-> L-Glutamate + D-Glucosamine phosphate | cytosol | 2.6.1.16 | JH815514_1_287 | -
L-glutamine:D-fructose-6-phosphate isomerase (deaminating) | L-Glutamine + 6-O-phosphonato-beta-D-fructofuranose <-> L-Glutamate + D-Glucosamine phosphate | cytosol | 2.6.1.16 | JH815514_1_287 | -
D-Glucosamine 1-phosphate 1,6-phosphomutase | D-Glucosamine1-phosphate <-> D-Glucosamine phosphate | cytosol | 5.4.2.10 | JH815514_1_109 or JH815522_1_65 | -
beta-D-Glucose 6-phosphate ketol-isomerase | beta-D-Glucose 6-phosphate <-> D-fructose-6-phosphate | cytosol | 5.3.1.9 | JH815514_1_108 | -
alpha-D-Glucose 6-phosphate ketol-isomerase | D-glucose-6-phosphate <-> beta-D-Glucose 6-phosphate | cytosol | 5.3.1.9 | JH815514_1_108 | -
Acetyl-CoA:D-glucosamine-1-phosphate N-acetyltransferase | Acetyl-CoA + D-Glucosamine1-phosphate -> H+ + CoA + N-Acetyl-D-glucosamine1-phosphate | cytosol | 2.3.1.157 | JH815514_1_286 | -
UTP:N-acetyl-alpha-D-glucosamine-1-phosphate uridylyltransferase | UTP + N-Acetyl-D-glucosamine1-phosphate <-> PPi + UDP-N-acetylglucosamine | cytosol | 2.7.7.23 | JH815514_1_286 | -
alpha-D-Glucose 6-phosphate ketol-isomerase | 6-O-phosphonato-alpha-D-glucopyranose <-> 6-O-phosphonato-beta-D-fructofuranose | cytosol | 5.3.1.9 | JH815514_1_108 | -

Genes: JH815514_1_286, JH815514_1_287, JH815514_1_108, JH815514_1_109, JH815522_1_65

Subsystem: UDP-N-acetyl-D-glucosamine biosynthesis I